EMBL GEMs Ruminococcus gauvreauii DSM 19829: Exchange and demand reactions
Organism: Ruminococcus gauvreauii DSM 19829
127 reactions.

Boundary reactions, extracellular space, both ways: D-Glucose; H2O; H+; 2-Phosphoglycolate; L-Leucine; 3 Hydroxyphenylacetic acid; 4-Hydroxybenzaldehyde; L-Alanine; Chloride; L-alanine-D-glutamate-meso-2,6-diaminoheptanedioate-D-alanine; 5-Methylthio-D-ribose; L-Arabinose; L Arabinitol; Acetoacetate; Acetaldehyde; Choline; N-Acetyl-D-mannosamine; Phosphate; Riboflavin; Ammonium; Adenine; 2-Oxoglutarate; L-Malate; D-Alanyl-D-alanine; D-Alanine; L-Glutamine; Glycine; L-Serine; L-Threonine; Maltose; N-Acetyl-D-glucosamine(anhydrous)N-Acetylmuramic acid; D Arabinose; Fe3+; L-Lysine; L-Ascorbate; L-Phenylalanine; Potassium; L-Proline; Benzaldehyde; Benzoate; Calcium; 1,5-Diaminopentane; Choline sulfate; Citrate; Magnesium; Mn2+; Co2+; Zinc; Succinate; CO2; Carbon monoxide; Cytosine; Cu2+; O2; L-Glutamate; Deoxyribose; D-Serine; D-Galacturonate; Ethanolamine; Formaldehyde; Fe2+; Enterochelin; Fe-enterobactin; D-Fructose; Fumarate; Sn-Glycero-3-phosphoethanolamine; D-Galactose; Galactitol; Reduced glutathione; D-Gluconate; D-Glucarate; D-Glucuronate; Glycerol 3-phosphate; Glycine betaine; Guanine; Hydrogen sulfide; Protoheme; 4-Hydroxyphenylacetate; Hypoxanthine; Hexanoate (n-C6:0); Indole 3 acetaldehyde; L-Isoleucine; Myo-Inositol; L-alanine-L-glutamate; L-Lactate; Maltoheptaose; D-Mannose 6-phosphate; Mannobiose (beta-1,4); Two linked disacharide pentapeptide murein units (uncrosslinked, middle of chain); Two disacharide linked murein units, pentapeptide crosslinked tetrapeptide (A2pm->D-ala) (middle of chain); Two disacharide linked murein units, pentapeptide corsslinked tripeptide (A2pm->A2pm) (middle of chain); Three linked disacharide pentapeptide murein units (uncrosslinked, middle of chain); Three disacharide linked murein units (pentapeptide crosslinked tetrapeptide (A2pm->D-ala) tetrapeptide corsslinked tetrapeptide (A2pm->D-ala)) (middle of chain); Two disacharide linked murein units, tetrapeptide corsslinked tetrapeptide (A2pm->D-ala) (middle of chain); Three disacharide linked murein units (tetrapeptide crosslinked tetrapeptide (A2pm->D-ala) & tetrapeptide corsslinked tetrapeptide (A2pm->D-ala)) (middle of chain); Two linked disacharide pentapeptide and tetrapeptide murein units (uncrosslinked, middle of chain); Two linked disacharide tetrapeptide murein units (uncrosslinked, middle of chain); Two linked disacharide tetrapeptide and tripeptide murein units (uncrosslinked, middle of chain); Two linked disacharide pentapeptide and tripeptide murein units (uncrosslinked, middle of chain); Melibiose; Molybdate; Undecaprenyl-diphospho-N-acetylmuramoyl-(N-acetylglucosamine)-L-ala-D-glu-meso-2,6-diaminopimeloyl-D-ala-D-ala; Undecaprenyl diphosphate; Methanesulfonate; Nitrite; Undecaprenyl diphosphate galactose-rhamnose-mannose-abequose-acetyl; Phenylacetic acid; Propionate (n-C3:0); Putrescine; Sulfate; Urate; L-Valine; Raffinose; Spermidine; D-Ribose; D-Sorbitol; Sulfur; Sucrose; L-tartrate; Trehalose; Undecaprenyl phosphate; Xanthine; D-Xylose.
Boundary reactions, cytosol, leaves the system: 4-Hydroxy-benzyl alcohol; 5'-deoxyribose; Bis-molybdopterin guanine dinucleotide; 4-hydroxy-5-methyl-3(2H)-furanone.